One subsystem of Model Exported from COBRA Toolbox (emilpaulitz/PCM), a genome-scale metabolic model of an organism or community that the file does not name: 15 reactions and 11 genes.

1. Diffusion of selenate (analogously to SO4)
   Selenate [cytosol] <-> Selenate [chloroplast]

2. ATP:selenate adenylyltransferase, EC 2.7.7.4
   Adenosine 5-triphosphate + H+, proton + Selenate -> Diphosphate, Pyrophosphate + Adenylyl selenate  (chloroplast)
   Genes: At4g14680 or At5g43780 or At3g22890 or At1g19920
   Note: Imported from aragem model, gpr from Uniprot

3. hydrogen selenide:NADP+ oxidoreductase, EC 1.8.1.9
   3 NADPH + 5 H+, proton + Selenite -> 3 H2O, water + 3 NADP+ + Hydrogen selenide  (chloroplast)
   Genes: ATSah_0_2G41800

4. Hydrogen-sulfide:ferredoxin oxidoreductase, EC 1.8.7.1
   3 H2O, water + 6 Oxidized ferredoxin + Hydrogen selenide <-> 8 H+, proton + 6 Reduced ferredoxin + Selenite  (chloroplast)
   Genes: ATSah_0_5G13410

5. L-selenocysteine selenide-lyase (L-alanine-forming), EC 4.4.1.16
   NADH + H+, proton + L-Selenocysteine <-> NAD+ + L-Alanine + Hydrogen selenide  (chloroplast)
   Genes: ATSah_0_1G17300

6. O3-Acetyl-L-serine acetate-lyase (adding hydrogen sulfide), EC 2.5.1.47
   O-Acetyl-L-serine + Hydrogen selenide -> Acetate + H+, proton + L-Selenocysteine  (chloroplast)
   Genes: ATSah_0_2G43920

7. S-adenosyl-L-methionine:thiol S-methyltransferase, EC 2.1.1.9
   S-Adenosylmethionine + L-Selenocysteine <-> Adenosylhomocysteine + H+, proton + Se-Methyl-L-selenocysteine  (chloroplast)
   Genes: Q4VNK0

8. S-adenosyl-L-methionine:methaneselenol Se-methyltransferase, EC 2.1.1.-
   S-Adenosylmethionine + Methaneselenol <-> Adenosylhomocysteine + H+, proton + Dimethyl selenide  (chloroplast)

9. Se-methyl-L-selenocysteine methaneselenol-lyase (deaminating; pyruvate-forming), EC 4.4.1.1, 4.4.1.13
   H2O, water + Se-Methyl-L-selenocysteine -> Ammonia + Pyruvate + Methaneselenol  (chloroplast)
   Genes: At3g57050

10. plant cystathionine gamma-synthase, EC 2.5.1.48
   O-Phosphohomoserine + L-Selenocysteine -> Orthophosphate + L-Selenocystathionine  (chloroplast)
   Genes: At3g01120

11. selenocystathionine L-homocysteine-lyase (deaminating), EC 4.4.1.13
   H2O, water + L-Selenocystathionine -> Ammonia + Pyruvate + Selenohomocysteine  (chloroplast)
   Genes: At3g57050

12. Transport of Selenohomocysteine
   Selenohomocysteine [chloroplast] -> Selenohomocysteine [cytosol]

Boundary reactions, cytosol, both ways: Selenate.

Boundary reactions, cytosol, leaves the system: Selenohomocysteine.

Boundary reactions, chloroplast, leaves the system: Dimethyl selenide.

Subsystem: Selenocompound metabolism